AGORA2 Akkermansia muciniphila ATCC BAA 835: Cell wall biosynthesis
Organism: Akkermansia muciniphila ATCC BAA 835
18 reactions and 14 genes.

1. glucosamine-1-phosphate N-acetyltransferase (G1PACT), EC 2.3.1.157
   Acetyl-CoA + D-Glucosamine 1-phosphate → N-Acetyl-D-glucosamine 1-phosphate + CoA + H+  (cytosol)
   Genes: 349741.6.925_5_4.peg

2. Hexadecanoyl(palmitoyl)-glycerol-3-phosphate O-acyltransferase (HDG3PACT)
   Glycerol 3-phosphate + fa6coa,Iso-C16:0 CoA Isohexadecanoyl-CoA ⇌ 1-hexadecanoyl-sn-glycerol 3-phosphate + CoA  (cytosol)
   Genes: 349741.23.peg.939 and 349741.23.peg.315

3. phosphoglucosamine mutase (PGAMT), EC 5.4.2.10
   D-Glucosamine 1-phosphate ⇌ D-Glucosamine 6-phosphate  (cytosol)

4. Stearoyl-glycerol-3-phosphate O-acyltransferase (SGAT)
   Glycerol 3-phosphate + Stearoyl-CoA (n-C18:0CoA) → 1-octadecanoyl-sn-glycerol 3-phosphate + CoA  (cytosol)
   Genes: 349741.23.peg.939 and 349741.23.peg.315

5. Tetradecanoyl-CoA(myristoyl)-glycerol-3-phosphate O-acyltransferase (TDG3PACT)
   Glycerol 3-phosphate + Tetradecanoyl-CoA (n-C14:0CoA) ⇌ 1-tetradecanoyl-sn-glycerol 3-phosphate + CoA  (cytosol)
   Genes: 349741.23.peg.939 and 349741.23.peg.315

6. DTDP-4-Dehydrorhamnose 3, 5-Epimerase (TDPDRE), EC 5.1.3.13
   dTDP-4-dehydro-6-deoxy-alpha-D-glucose(2-) → dTDP-4-dehydro-6-deoxy-L-mannose(2-)  (cytosol)

7. UDP-N-acetylenolpyruvoylglucosamine reductase (UAPGR), EC 1.1.1.158
   H+ + NADPH + UDP-N-acetyl-3-O-(1-carboxyvinyl)-D-glucosamine → NADP+ + UDP-N-acetylmuramate  (cytosol)

8. UDP-N-acetylmuramoyl-L-alanine synthetase (UAMAS), EC 6.3.2.8
   L-alanine + ATP + UDP-N-acetylmuramate → ADP + H+ + phosphate + UDP-N-acetylmuramoyl-L-alanine  (cytosol)
   Genes: 349741.23.peg.770

9. UDP-N-acetylmuramoyl-L-alanyl-D-glutamate synthetase (UAMAGS), EC 6.3.2.9
   ATP + D-Glutamate + UDP-N-acetylmuramoyl-L-alanine → ADP + H+ + phosphate + UDP-N-acetylmuramoyl-L-alanyl-D-glutamate  (cytosol)
   Genes: 349741.23.peg.766

10. UDP-N-acetylmuramoyl-L-alanyl-D-glutamyl-meso-2,6-diaminopimelate synthetase (UAAGDS), EC 6.3.2.13
   meso-2,6-Diaminoheptanedioate + ATP + UDP-N-acetylmuramoyl-L-alanyl-D-glutamate → ADP + H+ + phosphate + UDP-N-acetylmuramoyl-L-alanyl-D-gamma-glutamyl-meso-2,6-diaminopimelate  (cytosol)
   Genes: 349741.23.peg.763

11. UDP-N-acetylmuramoyl-L-alanyl-D-glutamyl-meso-2,6-diaminopimeloyl-D-alanyl-D-alanine synthetase (UGMDDS), EC 6.3.2.15
   D-Alanyl-D-alanine + ATP + UDP-N-acetylmuramoyl-L-alanyl-D-gamma-glutamyl-meso-2,6-diaminopimelate → ADP + H+ + phosphate + UDP-N-acetylmuramoyl-L-alanyl-D-glutamyl-meso-2,6-diaminopimeloyl-D-alanyl-D-alanine  (cytosol)
   Genes: 349741.23.peg.764

12. phospho-N-acetylmuramoyl-pentapeptide-transferase (meso-2,6-diaminopimelate) (PAPPT3), EC 2.7.8.13
   Undecaprenyl phosphate + UDP-N-acetylmuramoyl-L-alanyl-D-glutamyl-meso-2,6-diaminopimeloyl-D-alanyl-D-alanine → Undecaprenyl-diphospho-N-acetylmuramoyl-L-alanyl-D-glutamyl-meso-2,6-diaminopimeloyl-D-alanyl-D-alanine + UMP  (cytosol)
   Genes: 349741.23.peg.765

13. UDP-N-acetylglucosamine-N-acetylmuramyl-(pentapeptide)pyrophosphoryl-undecaprenol N-acetylglucosamine transferase (UAGPT3), EC 2.4.1.227
   UDP-N-acetyl-alpha-D-glucosamine(2-) + Undecaprenyl-diphospho-N-acetylmuramoyl-L-alanyl-D-glutamyl-meso-2,6-diaminopimeloyl-D-alanyl-D-alanine → H+ + Undecaprenyl-diphospho-N-acetylmuramoyl-(N-acetylglucosamine)-L-ala-D-glu-meso-2,6-diaminopimeloyl-D-ala-D-ala + UDP  (cytosol)
   Genes: 349741.23.peg.769

14. Peptidoglycan subunit synthesis (PEPGLY)
   Peptidoglycan polymer (n-1 subunits) + H+ + Undecaprenyl-diphospho-N-acetylmuramoyl-(N-acetylglucosamine)-L-ala-D-glu-meso-2,6-diaminopimeloyl-D-ala-D-ala → Peptidoglycan polymer (n subunits) + CO2 + Undecaprenyl diphosphate  (cytosol)
   Genes: 349741.23.peg.2525 or 349741.23.peg.215 or 349741.23.peg.1465

15. undecaprenyl-diphosphatase (UDCPDP), EC 3.6.1.27
   H2O + Undecaprenyl diphosphate → H+ + phosphate + Undecaprenyl phosphate  (cytosol)
   Genes: 349741.23.peg.2241

16. phospho-N-acetylmuramoyl-pentapeptide-transferase (gamma-glutamate) (PAPPT2), EC 2.7.8.13
   UDP-N-acetylmuramoyl-L-alanyl-gamma-D-glutamyl-L-lysyl-D-alanyl-D-alanine + Undecaprenyl phosphate → Undecaprenyl-diphospho-N-acetylmuramoyl-L-alanyl-gamma-D-glutamyl-L-lysyl-D-alanyl-D-alanine + UMP  (cytosol)
   Genes: 349741.23.peg.765

17. UDP-N-acetylglucosamine-N-acetylmuramyl-(pentapeptide)pyrophosphoryl-undecaprenol N-acetylglucosamine transferase (UAGPT2), EC 2.4.1.227
   Undecaprenyl-diphospho-N-acetylmuramoyl-L-alanyl-gamma-D-glutamyl-L-lysyl-D-alanyl-D-alanine + UDP-N-acetyl-alpha-D-glucosamine(2-) → H+ + Undecaprenyl-diphospho-N-acetylmuramoyl-(N-acetylglucosamine)-L-alanyl-gamma-D-glutamyl-L-lysyl-D-alanyl-D-alanine + UDP  (cytosol)
   Genes: 349741.23.peg.769

18. URFGTT, EC 2.1.1.-
   2-Octaprenyl-6-methoxy-1,4-benzoquinone + S-Adenosyl-L-methionine → 2-Octaprenyl-3-methyl-6-methoxy-1,4-benzoquinone + S-Adenosyl-L-homocysteine + H+  (cytosol)
   Genes: 349741.6.56_13.peg

Genes: 349741.6.925_5_4.peg, 349741.23.peg.939, 349741.23.peg.315, 349741.23.peg.765, 349741.23.peg.2525, 349741.23.peg.215, 349741.23.peg.1465, 349741.23.peg.763, 349741.23.peg.769, 349741.23.peg.766, 349741.23.peg.770, 349741.23.peg.2241, 349741.23.peg.764, 349741.6.56_13.peg